Pathway: Lysine biosynthesis - Bifidobacterium animalis subsp. lactis DSM 10140
KEGG pathway blt00300
Organism: Bifidobacterium animalis subsp. lactis DSM 10140 (Prokaryotes > Bacteria > Actinomycetota > Bifidobacterium)
The steps and any description are KEGG's general ones. This genome's genes are matched to them by orthology.
Class: Metabolism > Amino acid metabolism

## Lysine biosynthesis, succinyl-DAP pathway, aspartate => lysine (module M00016, complete in this genome)
1. L-Aspartate => 4-Phospho-L-aspartate. ATP + L-Aspartate <=> ADP + 4-Phospho-L-aspartate (R00480, EC 2.7.2.4). Catalysed by aspartate kinase: Balat_0213.
2. 4-Phospho-L-aspartate => L-Aspartate 4-semialdehyde. L-Aspartate 4-semialdehyde + Orthophosphate + NADP+ <=> 4-Phospho-L-aspartate + NADPH + H+ (R02291, EC 1.2.1.11). Catalysed by aspartate-semialdehyde dehydrogenase: Balat_0215.
3. L-Aspartate 4-semialdehyde => (2S,4S)-4-Hydroxy-2,3,4,5-tetrahydrodipicolinate. L-Aspartate 4-semialdehyde + Pyruvate <=> (2S,4S)-4-Hydroxy-2,3,4,5-tetrahydrodipicolinate + H2O (R10147, EC 4.3.3.7). Catalysed by 4-hydroxy-tetrahydrodipicolinate synthase: Balat_1329.
4. (2S,4S)-4-Hydroxy-2,3,4,5-tetrahydrodipicolinate => 2,3,4,5-Tetrahydrodipicolinate. 2,3,4,5-Tetrahydrodipicolinate + NAD+ + H2O <=> (2S,4S)-4-Hydroxy-2,3,4,5-tetrahydrodipicolinate + NADH + H+ (R04198, EC 1.17.1.8). Catalysed by 4-hydroxy-tetrahydrodipicolinate reductase: Balat_1330. Alternatively: 2,3,4,5-Tetrahydrodipicolinate + NADP+ + H2O <=> (2S,4S)-4-Hydroxy-2,3,4,5-tetrahydrodipicolinate + NADPH + H+ (R04199, EC 1.17.1.8). Catalysed by 4-hydroxy-tetrahydrodipicolinate reductase: Balat_1330.
5. 2,3,4,5-Tetrahydrodipicolinate => N-Succinyl-2-L-amino-6-oxoheptanedioate. Succinyl-CoA + 2,3,4,5-Tetrahydrodipicolinate + H2O <=> CoA + N-Succinyl-2-L-amino-6-oxoheptanedioate (R04365, EC 2.3.1.117). Catalysed by 2,3,4,5-tetrahydropyridine-2,6-dicarboxylate N-succinyltransferase: Balat_0540.
6. N-Succinyl-2-L-amino-6-oxoheptanedioate <=> N-Succinyl-LL-2,6-diaminoheptanedioate. N-Succinyl-LL-2,6-diaminoheptanedioate + 2-Oxoglutarate <=> N-Succinyl-2-L-amino-6-oxoheptanedioate + L-Glutamate (R04475, EC 2.6.1.17). Catalysed by acetylornithine/N-succinyldiaminopimelate aminotransferase: Balat_0722.
7. N-Succinyl-LL-2,6-diaminoheptanedioate => LL-2,6-Diaminoheptanedioate. N-Succinyl-LL-2,6-diaminoheptanedioate + H2O <=> Succinate + LL-2,6-Diaminoheptanedioate (R02734, EC 3.5.1.18). Catalysed by succinyl-diaminopimelate desuccinylase: Balat_0300.
8. LL-2,6-Diaminoheptanedioate <=> meso-2,6-Diaminoheptanedioate (R02735, EC 5.1.1.7). Catalysed by diaminopimelate epimerase: Balat_1262.
9. meso-2,6-Diaminoheptanedioate => L-Lysine. meso-2,6-Diaminoheptanedioate <=> L-Lysine + CO2 (R00451, EC 4.1.1.20). Catalysed by diaminopimelate decarboxylase: Balat_1416.

## Further reactions
- meso-2,6-Diaminoheptanedioate => UDP-N-acetylmuramoyl-L-alanyl-gamma-D-glutamyl-meso-2,6-diaminopimelate. ATP + UDP-N-acetylmuramoyl-L-alanyl-D-glutamate + meso-2,6-Diaminoheptanedioate <=> ADP + Orthophosphate + UDP-N-acetylmuramoyl-L-alanyl-gamma-D-glutamyl-meso-2,6-diaminopimelate (R02788, EC 6.3.2.13). Catalysed by UDP-N-acetylmuramoyl-L-alanyl-D-glutamate--2,6-diaminopimelate ligase: murE (Balat_1168).
- UDP-N-acetylmuramoyl-L-alanyl-gamma-D-glutamyl-meso-2,6-diaminopimelate => UDP-N-acetylmuramoyl-L-alanyl-D-glutamyl-6-carboxy-L-lysyl-D-alanyl-D-alanine. ATP + UDP-N-acetylmuramoyl-L-alanyl-gamma-D-glutamyl-meso-2,6-diaminopimelate + D-Alanyl-D-alanine <=> ADP + Orthophosphate + UDP-N-acetylmuramoyl-L-alanyl-D-glutamyl-6-carboxy-L-lysyl-D-alanyl-D-alanine (R04617, EC 6.3.2.10). Catalysed by UDP-N-acetylmuramoyl-tripeptide--D-alanyl-D-alanine ligase: Balat_1202.
- L-Homoserine <=> L-Aspartate 4-semialdehyde. L-Homoserine + NAD+ <=> L-Aspartate 4-semialdehyde + NADH + H+ (R01773, EC 1.1.1.3). Catalysed by homoserine dehydrogenase: Balat_1415.
- L-Homoserine <=> L-Aspartate 4-semialdehyde. L-Homoserine + NADP+ <=> L-Aspartate 4-semialdehyde + NADPH + H+ (R01775, EC 1.1.1.3). Catalysed by homoserine dehydrogenase: Balat_1415.

## Modules complete in this genome
- Lysine biosynthesis, succinyl-DAP pathway, aspartate => lysine (M00016)
